# Cardiolipin Biosynthesis CL(i-14:0/i-12:0/i-15:0/i-15:0) (SMP0061817, PW062769)

Organism: Homo sapiens
Category: Disease

## Reactions
1. NADH + Dihydroxyacetone phosphate + Hydrogen Ion => NAD + Glycerol 3-phosphate; enzyme: Glycerol-3-phosphate dehydrogenase [NAD(+)], cytoplasmic (GPD1)
2. Isotetradecanoyl-CoA + Glycerol 3-phosphate => Coenzyme A + LPA(i-14:0/0:0); enzyme: Glycerol-3-phosphate acyltransferase 1, mitochondrial (GPAM)
3. LPA(i-14:0/0:0) + Isododecanoyl-CoA => Coenzyme A + PA(i-14:0/i-12:0); enzyme: 1-acyl-sn-glycerol-3-phosphate acyltransferase epsilon (AGPAT5)
4. PA(i-14:0/i-12:0) + Cytidine triphosphate => CDP-DG(i-14:0/i-12:0) + Pyrophosphate; enzyme: Phosphatidate cytidylyltransferase 2 (CDS2); EC 2.7.7.41
5. CDP-DG(i-14:0/i-12:0) + Glycerol 3-phosphate => Cytidine monophosphate + PGP(i-14:0/i-12:0); enzyme: CDP-diacylglycerol--glycerol-3-phosphate 3-phosphatidyltransferase, mitochondrial (PGS1); EC 2.7.8.5
6. Water + PGP(i-14:0/i-12:0) => PG(i-14:0/i-12:0) + Phosphate; enzyme: Phosphatidylglycerophosphatase and protein-tyrosine phosphatase 1 (PTPMT1)
7. PG(i-14:0/i-12:0) + CDP-DG(i-15:0/i-15:0) => Cytidine monophosphate + CL(i-14:0/i-12:0/i-15:0/i-15:0); enzyme: Cardiolipin synthase (CRLS1)

## Linked pathways
Glycolysis via Dihydroxyacetone phosphate

## Proteins
Phosphatidate cytidylyltransferase 2 (CDS2, O95674); Cardiolipin synthase (CRLS1, Q9UJA2); CDP-diacylglycerol--glycerol-3-phosphate 3-phosphatidyltransferase, mitochondrial (PGS1, Q32NB8); Glycerol-3-phosphate acyltransferase 1, mitochondrial (GPAM, Q9HCL2); Glycerol-3-phosphate dehydrogenase [NAD(+)], cytoplasmic (GPD1, P21695); Phosphatidylglycerophosphatase and protein-tyrosine phosphatase 1 (PTPMT1, Q8WUK0); 1-acyl-sn-glycerol-3-phosphate acyltransferase epsilon (AGPAT5, Q9NUQ2)

## Metabolites
CDP-DG(i-14:0/i-12:0); CDP-DG(i-15:0/i-15:0); CL(i-14:0/i-12:0/i-15:0/i-15:0); Coenzyme A; Cytidine monophosphate; Cytidine triphosphate; Dihydroxyacetone phosphate; Glycerol 3-phosphate; Hydrogen Ion; Isododecanoyl-CoA; Isotetradecanoyl-CoA; LPA(i-14:0/0:0); NAD; NADH; PA(i-14:0/i-12:0); PG(i-14:0/i-12:0); PGP(i-14:0/i-12:0); Phosphate; Pyrophosphate; Water

## Summary
Cardiolipin (CL) is an important component of the inner mitochondrial membrane where it constitutes about 20% of the total lipid composition. It is essential for the optimal function of numerous enzymes that are involved in mitochondrial energy metabolism. (Wikipedia) Cardiolipin biosynthesis occurs mainly in the mitochondria, but there also exists an alternative synthesis route for CDP-diacylglycerol that takes place in the endoplasmic reticulum. This second route may supplement this pathway. All membrane-localized enzymes are coloured dark green in the image. First, dihydroxyacetone phosphate (or glycerone phosphate) from glycolysis is used by the cytosolic enzyme glycerol-3-phosphate dehydrogenase [NAD(+)] to synthesize sn-glycerol 3-phosphate. Second, the mitochondrial outer membrane enzyme glycerol-3-phosphate acyltransferase esterifies an acyl-group to the sn-1 position of sn-glycerol 3-phosphate to form 1-acyl-sn-glycerol 3-phosphate (lysophosphatidic acid or LPA). Third, the enzyme 1-acyl-sn-glycerol-3-phosphate acyltransferase converts LPA into phosphatidic acid (PA or 1,2-diacyl-sn-glycerol 3-phosphate) by esterifying an acyl-group to the sn-2 position of the glycerol backbone. PA is then transferred to the inner mitochondrial membrane to continue cardiolipin synthesis. Fourth, magnesium-dependent phosphatidate cytidylyltransferase catalyzes the conversion of PA into CDP-diacylglycerol. Fifth, CDP-diacylglycerol--glycerol-3-phosphate 3-phosphatidyltransferase synthesizes phosphatidylglycerophosphate (PGP). Sixth, phosphatidylglycerophosphatase and protein-tyrosine phosphatase dephosphorylates PGP to form phosphatidylglycerol (PG). Last, cardiolipin synthase catalyzes the synthesis of cardiolipin by transferring a phosphatidyl group from a second CDP-diacylglycerol to PG. It requires a divalent metal cation cofactor. Newly synthesized cardiolipins undergo remodeling, a process carried out by the enzyme tafazzin. A mutated tafazzin gene disrupts this post-synthetic remodeling and causes Barth syndrome (BTHS), an X-linked human disease (PMID: 16973164). BTHS patients seem to lack acyl specificity and consequently, many potential cardiolipin species can exist (PMID: 16226238).

## References
PMID 16678169, PMID 21173190, PMID 22409430, PMID 18238778, PMID 16460752, PMID 24549054, PMID 7772607, PMID 14702039, PMID 17974005